Arnold2014_fum2_Cntl_Loopless_tpt2 (HAHerrmann/FluxSamplingCol0Fum2): cellulose synthesis
Organism: Arabidopsis thaliana
3 reactions and 10 genes.

reaction | equation | compartment | EC | gene rule | PMID
cellulose synthase | UDP-Glucose + H2O, water → Cellulose, 1 repeat units + Uridine diphosphate | cytosol | 2.4.1.12 | CESA1 [AT4G32410] or CESA2 [AT4G39350] or CEV1 [AT5G05170] or CESA4 [AT5G44030] or CESA5 [AT5G09870] or CESA6 [AT5G64740] or IRX3 [AT5G17420] or IRX1 [AT4G18780] or CESA9 [AT2G21770] or CESA10 [AT2G25540] | - Closed in the default model.
cellulose synthase | Cellulose, 1 repeat units + UDP-Glucose → Cellulose, 2 repeat units + Uridine diphosphate | cytosol | 2.4.1.12 | CESA1 [AT4G32410] or CESA2 [AT4G39350] or CEV1 [AT5G05170] or CESA4 [AT5G44030] or CESA5 [AT5G09870] or CESA6 [AT5G64740] or IRX3 [AT5G17420] or IRX1 [AT4G18780] or CESA9 [AT2G21770] or CESA10 [AT2G25540] | - Closed in the default model.
cellulose synthase | UDP-Glucose + Cellulose, 2 repeat units → Uridine diphosphate + Cellulose, 3 repeat units | cytosol | 2.4.1.12 | CESA1 [AT4G32410] or CESA2 [AT4G39350] or CEV1 [AT5G05170] or CESA4 [AT5G44030] or CESA5 [AT5G09870] or CESA6 [AT5G64740] or IRX3 [AT5G17420] or IRX1 [AT4G18780] or CESA9 [AT2G21770] or CESA10 [AT2G25540] | - Closed in the default model.